Lactobacillus florum DSM 22689 = JCM 16035 (Tjmoutinho/Lactobacillus): Reactions with no subsystem (part 1 of 2)
Organism: Fructilactobacillus florum DSM 22689 = JCM 16035
237 reactions and 158 genes.

1. N-Acyl-L-aspartate amidohydrolase, EC 3.5.1.15
   H2O + N-Acyl-L-aspartate <-> L-Aspartate + Carboxylic acid  (cytosol)
   Genes: 1423745_._4_._peg_._1253

2. aminopeptidase, EC 3.4.13.18
   H2O + gly-asp-L <-> Glycine + L-Aspartate  (cytosol)
   Genes: 1423745_._4_._peg_._1328

3. Gly-Phe aminopeptidase, EC 3.4.11.2
   H2O + Gly-Phe <-> Glycine + L-Phenylalanine  (cytosol)
   Genes: 1423745_._4_._peg_._1328

4. aminopeptidase, EC 3.4.13.18
   H2O + L-alanylglycine <-> Glycine + L-Alanine  (cytosol)
   Genes: 1423745_._4_._peg_._1328

5. Gly-Try aminopeptidase, EC 3.4.11.2
   H2O + Gly-Tyr <-> Glycine + L-Tyrosine  (cytosol)
   Genes: 1423745_._4_._peg_._1328

6. aminopeptidase, EC 3.4.13.18
   H2O + Gly-Gln <-> Glycine + L-Glutamine  (cytosol)
   Genes: 1423745_._4_._peg_._1328

7. Gly-Cys aminopeptidase, EC 3.4.11.2
   H2O + Gly-Cys <-> Glycine + L-Cysteine  (cytosol)
   Genes: 1423745_._4_._peg_._1328

8. methionyl aminopeptidase
   H2O + gly-glu-L <-> L-Glutamate + Glycine  (cytosol)
   Genes: 1423745_._4_._peg_._1328

9. 10-Formyltetrahydrofolate:L-glutamate ligase (ADP-forming), EC 6.3.2.12, 6.3.2.17
   ATP + L-Glutamate + 10-Formyltetrahydrofolate -> ADP + Phosphate + H+ + 10-Formyl-THF-L-glutamate  (cytosol)
   Genes: 1423745_._4_._peg_._52 and 1423745_._4_._peg_._52

10. methionyl aminopeptidase
   H2O + ala-L-glu-L <-> L-Glutamate + L-Alanine  (cytosol)
   Genes: 1423745_._4_._peg_._1328

11. 4-Hydroxy-L-glutamate:2-oxoglutarate aminotransferase, EC 2.6.1.23
   2-Oxoglutarate + 4-Hydroxy-L-glutamate <-> L-Glutamate + 4-Hydroxy-2-oxoglutarate  (cytosol)
   Genes: 1423745_._4_._peg_._1244

12. ATP:L-glutamate 1-phosphotransferase, EC 2.7.2.13
   ATP + L-Glutamate + H+ <-> ADP + L-Glutamyl 1-phosphate  (cytosol)
   Genes: 1423745_._4_._peg_._137

13. GramPositiveBiomass auto biomass
   41.2914 ATP + 0.00793966 NAD + 0.00793966 NADP + 0.00793966 CoA + 0.00793966 FAD + 0.00793966 Pyridoxal phosphate + 0.00793966 S-Adenosyl-L-methionine + 0.261005 L-Glutamate + 0.00793966 Heme + 0.00793966 Mn2+ + 0.409331 Glycine + 0.00793966 Zn2+ + 0.267561 L-Alanine + 0.0424026 GTP + 0.323695 L-Lysine + 0.148326 L-Aspartate + 0.00793966 GSH + 0.00793966 Sulfate + 0.193398 L-Arginine + 0.0261242 CTP + 0.261005 L-Glutamine + 0.216753 L-Serine + 0.00793966 TPP + 0.00793966 Cu2+ + 0.113498 L-Methionine + 0.0282247 UTP + 0.00793966 Ca2+ + 0.0544956 L-Tryptophan + 0.176189 L-Phenylalanine + 41.257 H+ + 0.11104 L-Tyrosine + 0.056954 L-Cysteine + 0.00793966 Tetrahydrofolate + 0.00793966 Cl- + 0.34746 L-Leucine + 0.0158191 dATP + 0.00793966 Putrescine + 0.0819482 L-Histidine + 0.161028 L-Proline + 0.148326 L-Asparagine + 0.00793966 Co2+ + 0.307716 L-Valine + 0.186842 L-Threonine + 0.00793966 Calomide + 0.00793966 10-Formyltetrahydrofolate + 0.00793966 K+ + 0.00793966 Riboflavin + 0.0110567 dGTP + 0.00793966 Mg + 0.00793966 Spermidine + 0.270429 L-Isoleucine + 0.00793966 5-Methyltetrahydrofolate + 0.0110567 dCTP + 0.0158191 TTP + 0.00793966 Siroheme + 0.00180606 Bactoprenyl diphosphate + 0.00793966 Fe2+ + 0.00793966 fe3 + 0.00180606 tcam + 0.00793966 ACP + 0.00793966 2-Demethylmenaquinone 8 + 0.00793966 Menaquinone 8 + 0.00858713 phosphatidylethanolamine dioctadecanoyl + 0.00858713 Phosphatidylglycerol dioctadecanoyl + 0.00793966 Ubiquinone-8 + 0.00180606 Peptidoglycan polymer (n subunits) + 0.00180606 glycerol teichoic acid (n=45), linked, unsubstituted + 0.00180606 glycerol teichoic acid (n=45), linked, D-ala substituted + 0.00180606 glycerol teichoic acid (n=45), linked, glucose substituted + 0.00858713 Diisoheptadecanoylphosphatidylethanolamine + 0.00858713 Dianteisoheptadecanoylphosphatidylethanolamine + 0.00858713 Diisoheptadecanoylphosphatidylglycerol + 0.00858713 Dianteisoheptadecanoylphosphatidylglycerol + 0.00180606 Stearoyllipoteichoic acid (n=24), linked, unsubstituted + 0.00180606 Isoheptadecanoyllipoteichoic acid (n=24), linked, unsubstituted + 0.00180606 Anteisoheptadecanoyllipoteichoic acid (n=24), linked, unsubstituted + 0.00180606 Stearoyllipoteichoic acid (n=24), linked, glucose substituted + 0.00180606 Isoheptadecanoyllipoteichoic acid (n=24), linked, glucose substituted + 0.00180606 Anteisoheptadecanoyllipoteichoic acid (n=24), linked, glucose substituted + 0.00180606 Stearoyllipoteichoic acid (n=24), linked, N-acetyl-D-glucosamine + 0.00180606 Isoheptadecanoyllipoteichoic acid (n=24), linked, N-acetyl-D-glucosamine + 0.00180606 Anteisoheptadecanoyllipoteichoic acid (n=24), linked, N-acetyl-D-glucosamine + 0.00180606 Stearoyllipoteichoic acid (n=24), linked, D-alanine substituted + 0.00180606 Isoheptadecanoyllipoteichoic acid (n=24), linked, D-alanine substituted + 0.00180606 Anteisoheptadecanoyllipoteichoic acid (n=24), linked, D-alanine substituted + 0.00858713 Stearoylcardiolipin (B. subtilis) + 0.00858713 Isoheptadecanoylcardiolipin (B. subtilis) + 0.00858713 Anteisoheptadecanoylcardiolipin (B. subtilis) + Protein biosynthesis + DNA replication + RNA transcription -> 45.354 H2O + 41.257 ADP + 41.2491 Phosphate + 0.184898 PPi + 0.00793966 Dimethylbenzimidazole + 0.00793966 Cobinamide + Biomass + 0.00793966 apo-ACP + 0.00722423 Peptidoglycan polymer (n-1 subunits)  (cytosol)

14. Peptidoglycan subunit synthesis
   Undecaprenyl-diphospho-N-acetylmuramoyl--N-acetylglucosamine-L-ala-D-glu-meso-2-6-diaminopimeloyl-D-ala-D-ala + Peptidoglycan polymer (n-1 subunits) <-> Bactoprenyl diphosphate + Peptidoglycan polymer (n subunits)  (cytosol)
   Genes: 1423745_._4_._peg_._616 or 1423745_._4_._peg_._723

15. Teichoic acid (glucose substituted) export, EC 3.6.3.40
   Prenol-45n teichoic acid-glucose substituted + Peptidoglycan polymer (n-1 subunits) -> H+ + Undecaprenylphosphate + glycerol teichoic acid (n=45), linked, glucose substituted  (cytosol)

16. Teichoic acid (D-alanine substituted) export, EC 3.6.3.40
   Prenol-45n teichoic acid-alanine substituted + Peptidoglycan polymer (n-1 subunits) -> H+ + Undecaprenylphosphate + glycerol teichoic acid (n=45), linked, D-ala substituted  (cytosol)

17. Teichoic acid (unsubstituted) export, EC 3.6.3.40
   Prenol-45n teichoic acid + Peptidoglycan polymer (n-1 subunits) -> H+ + Undecaprenylphosphate + glycerol teichoic acid (n=45), linked, unsubstituted  (cytosol)

18. methionyl aminopeptidase
   H2O + ala-L-Thr-L <-> L-Alanine + L-Threonine  (cytosol)
   Genes: 1423745_._4_._peg_._1328

19. aminopeptidase, EC 3.4.13.18
   H2O + Ala-Gln <-> L-Alanine + L-Glutamine  (cytosol)
   Genes: 1423745_._4_._peg_._1328

20. aminopeptidase, EC 3.4.13.18
   H2O + ala-L-asp-L <-> L-Alanine + L-Aspartate  (cytosol)
   Genes: 1423745_._4_._peg_._1328

21. aminopeptidase, EC 3.4.13.18
   H2O + Ala-His <-> L-Alanine + L-Histidine  (cytosol)
   Genes: 1423745_._4_._peg_._1328

22. methionyl aminopeptidase
   H2O + H+ + met-L-ala-L <-> L-Alanine + L-Methionine  (cytosol)
   Genes: 1423745_._4_._peg_._1328

23. aminopeptidase, EC 3.4.13.18
   H2O + Gly-Met <-> Glycine + L-Methionine  (cytosol)
   Genes: 1423745_._4_._peg_._1328

24. Gly-Leu aminopeptidase, EC 3.4.11.2
   H2O + Gly-Leu <-> Glycine + L-Leucine  (cytosol)
   Genes: 1423745_._4_._peg_._1328

25. Glycodeoxycholate amidohydrolase, EC 3.5.1.24
   H2O + Glycodeoxycholate <-> Glycine + Deoxycholate  (cytosol)
   Genes: 1423745_._4_._peg_._987

26. methionyl aminopeptidase
   H2O + gly-asn-L <-> Glycine + L-Asparagine  (cytosol)
   Genes: 1423745_._4_._peg_._1328

27. Taurodeoxycholate amidohydrolase, EC 3.5.1.24
   H2O + Taurodeoxycholate <-> Taurine + Deoxycholate  (cytosol)
   Genes: 1423745_._4_._peg_._987

28. thiazole phosphate synthesis
   ATP + L-Tyrosine + L-Cysteine + 1-deoxy-D-xylulose5-phosphate -> H2O + CO2 + PPi + AMP + L-Alanine + 2 H+ + 4-Methyl-5--2-phosphoethyl-thiazole + 4-Hydroxy-benzylalcohol  (cytosol)
   Genes: 1423745_._4_._peg_._845

29. O-Acylcarnitine acylhydrolase, EC 3.1.1.28
   H2O + O-Acylcarnitine <-> Carboxylic acid + H+ + Carnitine  (cytosol)
   Genes: 1423745_._4_._peg_._118

30. [Acyl-carrier-protein] acetyltransferase
   CoA + Myristoyl-ACP <-> Myristoyl-CoA + ACP  (cytosol)
   Genes: 1423745_._4_._peg_._491

31. stearyl-ACP:[acyl-carrier-protein] transferase, EC 2.3.1.3
   CoA + H+ + Octodecanoyl-ACP <-> strcoa + ACP  (cytosol)
   Genes: 1423745_._4_._peg_._491

32. stearoyl-1-acylglycerol-3-phosphate O-acyltransferase, EC 2.3.1.51
   H+ + strcoa + 1-octadecanoyl-sn-glycerol 3-phosphate -> CoA + 1,2-dioctadecanoyl-sn-glycerol 3-phosphate  (cytosol)

33. CDP-diacylglycerol synthetase (n-C18:0), EC 2.7.7.41
   CTP + 1,2-dioctadecanoyl-sn-glycerol 3-phosphate <-> PPi + H+ + CDP-1,2-dioctadecanoylglycerol  (cytosol)
   Genes: 1423745_._4_._peg_._962

34. Phosphatidylglycerol synthase (n-C18:0), EC 2.7.8.5
   Glycerol-3-phosphate + CDP-1,2-dioctadecanoylglycerol <-> CMP + Phosphatidylglycerophosphate dioctadecanoyl  (cytosol)
   Genes: 1423745_._4_._peg_._43

35. phosphatidylglycerol phosphate phosphatase (n-C18:0), EC 3.1.3.27
   H2O + Phosphatidylglycerophosphate dioctadecanoyl -> Phosphate + H+ + Phosphatidylglycerol dioctadecanoyl  (cytosol)

36. stearoyl-cardiolipin synthase
   2 Phosphatidylglycerol dioctadecanoyl -> Glycerol + Stearoylcardiolipin (B. subtilis)  (cytosol)

37. Phosphatidylserine syntase (n-C18:0), EC 2.7.8.8
   L-Serine + CDP-1,2-dioctadecanoylglycerol -> CMP + 2 H+ + phosphatidylserine dioctadecanoyl  (cytosol)

38. Phosphatidylserine decarboxylase (n-C18:0), EC 4.1.1.65
   2 H+ + phosphatidylserine dioctadecanoyl -> CO2 + phosphatidylethanolamine dioctadecanoyl  (cytosol)

39. diacylglycerol kinase (n-C18:0), EC 2.7.1.107
   ADP + 1,2-dioctadecanoyl-sn-glycerol 3-phosphate -> ATP + 1,2-Diacyl-sn-glycerol dioctadecanoyl  (cytosol)

40. stearoyl-UDP-glucosyltransferase (monoglucosyl)
   UDP-glucose + 1,2-Diacyl-sn-glycerol dioctadecanoyl -> UDP + Monoglucosyl-1,2 distearoylglycerol  (cytosol)

41. stearoyl-UDP-glucosyltransferase (diglucosyl)
   UDP-glucose + Monoglucosyl-1,2 distearoylglycerol -> UDP + Diglucosyl-1,2 distearoylglycerol  (cytosol)

42. stearoyl-lipoteichoic acid synthesis (n=24), linked, unsubstituted, EC 2.7.8.12
   24 CDPglycerol + Diglucosyl-1,2 distearoylglycerol -> 24 CMP + 24 H+ + Stearoyllipoteichoic acid (n=24), linked, unsubstituted  (cytosol)

43. stearoyl-lipoteichoic acid synthesis (n=24), linked, N-acetylglucosamine substituted, EC 2.7.8.-
   24 UDP-N-acetylglucosamine + Stearoyllipoteichoic acid (n=24), linked, unsubstituted -> 24 UDP + Stearoyllipoteichoic acid (n=24), linked, N-acetyl-D-glucosamine  (cytosol)

44. stearoyl-lipoteichoic acid synthesis (n=24), unlinked, D-alanine substituted
   24 ATP + 24 D-Alanine + Stearoyllipoteichoic acid (n=24), linked, unsubstituted -> 24 PPi + 24 AMP + 48 H+ + Stearoyllipoteichoic acid (n=24), linked, D-alanine substituted  (cytosol)

45. stearoyl-lipoteichoic acid synthesis (n=24), linked, glucose substituted, EC 2.4.1.52
   24 UDP-glucose + Stearoyllipoteichoic acid (n=24), linked, unsubstituted -> 24 UDP + Stearoyllipoteichoic acid (n=24), linked, glucose substituted  (cytosol)

46. 13-methyl-tetra-decanoyl-ACP:[acyl-carrier-protein] transferase, EC 2.3.1.0
   CoA + 2 H+ + 13-methyl-tetra-decanoyl-ACP <-> fa3coa + ACP  (cytosol)
   Genes: 1423745_._4_._peg_._491

47. 2-methylbutanoyl-CoA:[acyl-carrier-protein] transferase, EC 2.3.1.0
   2-Methylbutyryl-CoA + ACP <-> CoA + H+ + 2-methylbutyryl-ACP  (cytosol)
   Genes: 1423745_._4_._peg_._491

48. 4-methyl-3-oxo-hexanoyl-ACP:malonyl-[acyl-carrier-protein] C-acyltransferase (decarboxylating), EC 2.3.1.0
   Malonyl-acyl-carrierprotein- + 2-methylbutyryl-ACP -> CO2 + ACP + 4-methyl-3-oxo-hexanoyl-ACP  (cytosol)
   Genes: 1423745_._4_._peg_._489 and 1423745_._4_._peg_._493

49. 2-methylpropionyl-CoA:[acyl-carrier-protein] transferase, EC 2.3.1.0
   Isobutyryl-CoA + ACP <-> CoA + H+ + isobutyryl-ACP  (cytosol)
   Genes: 1423745_._4_._peg_._491

50. 2-methylpropionyl-ACP:malonyl-[acyl-carrier-protein] C-acyltransferase (decarboxylating), EC 2.3.1.0
   Malonyl-acyl-carrierprotein- + isobutyryl-ACP -> CO2 + ACP + 4-methyl-3-oxo-pentanoyl-ACP  (cytosol)
   Genes: 1423745_._4_._peg_._489 and 1423745_._4_._peg_._493

51. 14-methyl-hexa-decanoyl-ACP:[acyl-carrier-protein] transferase, EC 2.3.1.0
   CoA + 2 H+ + 14-methyl-hexa-decanoyl-ACP <-> fa12coa + ACP  (cytosol)
   Genes: 1423745_._4_._peg_._491

52. anteisoheptadecanoyl-glycerol-3-phosphate O-acyltransferase, EC 2.3.1.15
   Glycerol-3-phosphate + fa12coa -> CoA + 1-anteisoheptadecanoyl-sn-glycerol 3-phosphate  (cytosol)

53. anteisoheptadecanoyl-1-acylglycerol-3-phosphate O-acyltransferase, EC 2.3.1.51
   fa12coa + 1-anteisoheptadecanoyl-sn-glycerol 3-phosphate -> CoA + H+ + 1,2-dianteisoheptadecanoyl-sn-glycerol 3-phosphate  (cytosol)

54. anteisoheptadecanoyl-phosphatidate cytidylyltransferase, EC 2.7.7.41
   CTP + 1,2-dianteisoheptadecanoyl-sn-glycerol 3-phosphate <-> PPi + H+ + CDP-1,2-dianteisoheptadecanoylglycerol  (cytosol)
   Genes: 1423745_._4_._peg_._962

55. anteisoheptadecanoyl-CDPdiacylglycerol:sn-glycerol-3-phosphate 3-phosphatidyltransferase, EC 2.7.8.5
   Glycerol-3-phosphate + CDP-1,2-dianteisoheptadecanoylglycerol <-> CMP + Dianteisoheptadecanoylphosphatidylglycerophosphate  (cytosol)
   Genes: 1423745_._4_._peg_._43

56. anteisoheptadecanoyl-Phosphatidylglycerophosphate phosphohydrolase, EC 3.1.3.27
   H2O + Dianteisoheptadecanoylphosphatidylglycerophosphate -> Phosphate + H+ + Dianteisoheptadecanoylphosphatidylglycerol  (cytosol)

57. anteisoheptadecanoyl-cardiolipin synthase
   2 Dianteisoheptadecanoylphosphatidylglycerol -> Glycerol + Anteisoheptadecanoylcardiolipin (B. subtilis)  (cytosol)

58. anteisoheptadecanoyl-CDPdiacylglycerol-serine O-phosphatidyltransferase, EC 2.7.8.8
   L-Serine + CDP-1,2-dianteisoheptadecanoylglycerol -> CMP + 2 H+ + Dianteisoheptadecanoylphosphatidylserine  (cytosol)

59. anteisoheptadecanoyl-phosphatidylserine decarboxylase, EC 4.1.1.65
   2 H+ + Dianteisoheptadecanoylphosphatidylserine -> CO2 + Dianteisoheptadecanoylphosphatidylethanolamine  (cytosol)

60. anteisoheptadecanoyl-Diacylglycerol kinase, EC 2.7.1.107
   ADP + 1,2-dianteisoheptadecanoyl-sn-glycerol 3-phosphate -> ATP + 1,2-Dianteisoheptadecanoyl-sn-glycerol  (cytosol)

61. anteisoheptadecanoyl-UDP-glucosyltransferase (monoglucosyl)
   UDP-glucose + 1,2-Dianteisoheptadecanoyl-sn-glycerol -> UDP + Monoglucosyl-1,2 dianteisoheptadecanoylglycerol  (cytosol)

62. anteisoheptadecanoyl-UDP-glucosyltransferase (diglucosyl)
   UDP-glucose + Monoglucosyl-1,2 dianteisoheptadecanoylglycerol -> UDP + Diglucosyl-1,2 dianteisoheptadecanoylglycerol  (cytosol)

63. anteisoheptadecanoyl-lipoteichoic acid synthesis (n=24), linked, unsubstituted, EC 2.7.8.12
   24 CDPglycerol + Diglucosyl-1,2 dianteisoheptadecanoylglycerol -> 24 CMP + 24 H+ + Anteisoheptadecanoyllipoteichoic acid (n=24), linked, unsubstituted  (cytosol)

64. anteisoheptadecanoyl-lipoteichoic acid synthesis (n=24), linked, glucose substituted, EC 2.4.1.52
   24 UDP-glucose + Anteisoheptadecanoyllipoteichoic acid (n=24), linked, unsubstituted -> 24 UDP + Anteisoheptadecanoyllipoteichoic acid (n=24), linked, glucose substituted  (cytosol)

65. anteisoheptadecanoyl-lipoteichoic acid synthesis (n=24), linked, N-acetylglucosamine substituted, EC 2.7.8.-
   24 UDP-N-acetylglucosamine + Anteisoheptadecanoyllipoteichoic acid (n=24), linked, unsubstituted -> 24 UDP + Anteisoheptadecanoyllipoteichoic acid (n=24), linked, N-acetyl-D-glucosamine  (cytosol)

66. anteisoheptadecanoyl-lipoteichoic acid synthesis (n=24), unlinked, D-alanine substituted
   24 ATP + 24 D-Alanine + Anteisoheptadecanoyllipoteichoic acid (n=24), linked, unsubstituted -> 24 PPi + 24 AMP + 48 H+ + Anteisoheptadecanoyllipoteichoic acid (n=24), linked, D-alanine substituted  (cytosol)

67. 12-methyl-tetra-decanoyl-ACP:[acyl-carrier-protein] transferase, EC 2.3.1.0
   CoA + 2 H+ + 12-methyl-tetra-decanoyl-ACP <-> fa4coa + ACP  (cytosol)
   Genes: 1423745_._4_._peg_._491

68. 12-methyl-tridecanoyl-ACP:[acyl-carrier-protein] transferase, EC 2.3.1.0
   CoA + 2 H+ + 12-methyl-tridecanoyl-ACP <-> fa1coa + ACP  (cytosol)
   Genes: 1423745_._4_._peg_._491

69. 15-methyl-hexa-decanoyl-ACP:[acyl-carrier-protein] transferase, EC 2.3.1.0
   CoA + 2 H+ + 15-methyl-hexa-decanoyl-ACP <-> fa11coa + ACP  (cytosol)
   Genes: 1423745_._4_._peg_._491

70. isoheptadecanoyl-1-acylglycerol-3-phosphate O-acyltransferase, EC 2.3.1.51
   fa11coa + 1-isoheptadecanoyl-sn-glycerol 3-phosphate -> CoA + H+ + 1,2-diisoheptadecanoyl-sn-glycerol 3-phosphate  (cytosol)

71. isoheptadecanoyl-phosphatidate cytidylyltransferase, EC 2.7.7.41
   CTP + 1,2-diisoheptadecanoyl-sn-glycerol 3-phosphate <-> PPi + H+ + CDP-1,2-diisoheptadecanoylglycerol  (cytosol)
   Genes: 1423745_._4_._peg_._962

72. isoheptadecanoyl-CDPdiacylglycerol:sn-glycerol-3-phosphate 3-phosphatidyltransferase, EC 2.7.8.5
   Glycerol-3-phosphate + CDP-1,2-diisoheptadecanoylglycerol <-> CMP + Diisoheptadecanoylphosphatidylglycerophosphate  (cytosol)
   Genes: 1423745_._4_._peg_._43

73. isoheptadecanoyl-Phosphatidylglycerophosphate phosphohydrolase, EC 3.1.3.27
   H2O + Diisoheptadecanoylphosphatidylglycerophosphate -> Phosphate + H+ + Diisoheptadecanoylphosphatidylglycerol  (cytosol)

74. isoheptadecanoyl-cardiolipin synthase
   2 Diisoheptadecanoylphosphatidylglycerol -> Glycerol + Isoheptadecanoylcardiolipin (B. subtilis)  (cytosol)

75. isoheptadecanoyl-CDPdiacylglycerol-serine O-phosphatidyltransferase, EC 2.7.8.8
   L-Serine + CDP-1,2-diisoheptadecanoylglycerol -> CMP + 2 H+ + Diisoheptadecanoylphosphatidylserine  (cytosol)

76. isoheptadecanoyl-phosphatidylserine decarboxylase, EC 4.1.1.65
   2 H+ + Diisoheptadecanoylphosphatidylserine -> CO2 + Diisoheptadecanoylphosphatidylethanolamine  (cytosol)

77. isoheptadecanoyl-Diacylglycerol kinase, EC 2.7.1.107
   ADP + 1,2-diisoheptadecanoyl-sn-glycerol 3-phosphate -> ATP + 1,2-Diisoheptadecanoyl-sn-glycerol  (cytosol)

78. isoheptadecanoyl-UDP-glucosyltransferase (monoglucosyl)
   UDP-glucose + 1,2-Diisoheptadecanoyl-sn-glycerol -> UDP + Monoglucosyl-1,2 diisoheptadecanoylglycerol  (cytosol)

79. isoheptadecanoyl-UDP-glucosyltransferase (diglucosyl)
   UDP-glucose + Monoglucosyl-1,2 diisoheptadecanoylglycerol -> UDP + Diglucosyl-1,2 diisoheptadecanoylglycerol  (cytosol)

80. isoheptadecanoyl-lipoteichoic acid synthesis (n=24), linked, unsubstituted, EC 2.7.8.12
   24 CDPglycerol + Diglucosyl-1,2 diisoheptadecanoylglycerol -> 24 CMP + 24 H+ + Isoheptadecanoyllipoteichoic acid (n=24), linked, unsubstituted  (cytosol)

81. isoheptadecanoyl-lipoteichoic acid synthesis (n=24), unlinked, D-alanine substituted
   24 ATP + 24 D-Alanine + Isoheptadecanoyllipoteichoic acid (n=24), linked, unsubstituted -> 24 PPi + 24 AMP + 48 H+ + Isoheptadecanoyllipoteichoic acid (n=24), linked, D-alanine substituted  (cytosol)

82. isoheptadecanoyl-lipoteichoic acid synthesis (n=24), linked, glucose substituted, EC 2.4.1.52
   24 UDP-glucose + Isoheptadecanoyllipoteichoic acid (n=24), linked, unsubstituted -> 24 UDP + Isoheptadecanoyllipoteichoic acid (n=24), linked, glucose substituted  (cytosol)

83. isoheptadecanoyl-lipoteichoic acid synthesis (n=24), linked, N-acetylglucosamine substituted, EC 2.7.8.-
   24 UDP-N-acetylglucosamine + Isoheptadecanoyllipoteichoic acid (n=24), linked, unsubstituted -> 24 UDP + Isoheptadecanoyllipoteichoic acid (n=24), linked, N-acetyl-D-glucosamine  (cytosol)

84. isoheptadecanoyl-glycerol-3-phosphate O-acyltransferase, EC 2.3.1.15
   Glycerol-3-phosphate + fa11coa -> CoA + 1-isoheptadecanoyl-sn-glycerol 3-phosphate  (cytosol)

85. 14-methyl-pentadecanoyl-ACP:[acyl-carrier-protein] transferase, EC 2.3.1.0
   CoA + 2 H+ + 14-methyl-pentadecanoyl-ACP <-> fa6coa + ACP  (cytosol)
   Genes: 1423745_._4_._peg_._491

86. 3-methylbutanoyl-CoA:[acyl-carrier-protein] transferase, EC 2.3.1.0
   Isovaleryl-CoA + ACP <-> CoA + H+ + isovaleryl-ACP  (cytosol)
   Genes: 1423745_._4_._peg_._491

87. 3-methylbutanoyl-ACP:malonyl-[acyl-carrier-protein] C-acyltransferase (decarboxylating), EC 2.3.1.0
   Malonyl-acyl-carrierprotein- + isovaleryl-ACP -> CO2 + ACP + 5-methyl-3-oxo-hexanoyl-ACP  (cytosol)
   Genes: 1423745_._4_._peg_._489 and 1423745_._4_._peg_._493

88. 5-methyl-3-oxo-hexanoyl-ACP:NADP+ oxidoreductase, EC 1.1.1.0
   NADPH + H+ + 5-methyl-3-oxo-hexanoyl-ACP -> NADP + 5-methyl-3-hydroxy-hexanoyl-ACP  (cytosol)

89. 5-methyl-3-hydroxy-hexanoyl-ACP hydro-lyase, EC 4.2.1.0
   5-methyl-3-hydroxy-hexanoyl-ACP -> H2O + 5-methyl-trans-hex-2-enoyl-ACP  (cytosol)

90. 5-methyl-trans-hex-2-enoyl-ACP:NAD+ oxidoreductase (A-specific), EC 1.3.1.0
   NADH + H+ + 5-methyl-trans-hex-2-enoyl-ACP -> NAD + 5-methyl-hexanoyl-ACP  (cytosol)
   Genes: 1423745_._4_._peg_._499

91. 5-methyl-hexanoyl-ACP:malonyl-[acyl-carrier-protein] C-acyltransferase (decarboxylating), EC 2.3.1.0
   Malonyl-acyl-carrierprotein- + 5-methyl-hexanoyl-ACP -> CO2 + ACP + 7-methyl-3-oxo-octanoyl-ACP  (cytosol)
   Genes: 1423745_._4_._peg_._489 and 1423745_._4_._peg_._493

92. 7-methyl-3-oxo-octanoyl-ACP:NADP+ oxidoreductase, EC 1.1.1.0
   NADPH + H+ + 7-methyl-3-oxo-octanoyl-ACP -> NADP + 7-methyl-3-hydroxy-octanoyl-ACP  (cytosol)

93. 7-methyl-3-hydroxy-octanoyl-ACP hydro-lyase, EC 4.2.1.0
   7-methyl-3-hydroxy-octanoyl-ACP -> H2O + 7-methyl-trans-oct-2-enoyl-ACP  (cytosol)

94. 7-methyl-trans-oct-2-enoyl-ACP:NAD+ oxidoreductase (A-specific), EC 1.3.1.0
   NADH + H+ + 7-methyl-trans-oct-2-enoyl-ACP -> NAD + 7-methyl-octanoyl-ACP  (cytosol)
   Genes: 1423745_._4_._peg_._499

95. 7-methyl-octanoyl-ACP:malonyl-[acyl-carrier-protein] C-acyltransferase (decarboxylating), EC 2.3.1.0
   Malonyl-acyl-carrierprotein- + 7-methyl-octanoyl-ACP -> CO2 + ACP + 9-methyl-3-oxo-decanoyl-ACP  (cytosol)
   Genes: 1423745_._4_._peg_._489 and 1423745_._4_._peg_._493

96. 9-methyl-3-oxo-decanoyl-ACP:NADP+ oxidoreductase, EC 1.1.1.0
   NADPH + H+ + 9-methyl-3-oxo-decanoyl-ACP -> NADP + 9-methyl-3-hydroxy-decanoyl-ACP  (cytosol)

97. 9-methyl-3-hydroxy-decanoyl-ACP hydro-lyase, EC 4.2.1.0
   9-methyl-3-hydroxy-decanoyl-ACP -> H2O + 9-methyl-trans-dec-2-enoyl-ACP  (cytosol)

98. 9-methyl-trans-dec-2-enoyl-ACP:NAD+ oxidoreductase (A-specific), EC 1.3.1.0
   NADH + H+ + 9-methyl-trans-dec-2-enoyl-ACP -> NAD + 9-methyl-decanoyl-ACP  (cytosol)
   Genes: 1423745_._4_._peg_._499

99. 9-methyl-decanoyl-ACP:malonyl-[acyl-carrier-protein] C-acyltransferase (decarboxylating), EC 2.3.1.0
   Malonyl-acyl-carrierprotein- + 9-methyl-decanoyl-ACP -> CO2 + ACP + 11-methyl-3-oxo-dodecanoyl-ACP  (cytosol)
   Genes: 1423745_._4_._peg_._489 and 1423745_._4_._peg_._493

100. 11-methyl-3-oxo-dodecanoyl-ACP:NADP+ oxidoreductase, EC 1.1.1.0
   NADPH + H+ + 11-methyl-3-oxo-dodecanoyl-ACP -> NADP + 11-methyl-3-hydroxy-dodecanoyl-ACP  (cytosol)

101. 11-methyl-3-hydroxy-dodecanoyl-ACP hydro-lyase, EC 4.2.1.0
   11-methyl-3-hydroxy-dodecanoyl-ACP -> H2O + 11-methyl-trans-dodec-2-enoyl-ACP  (cytosol)

102. 11-methyl-trans-dodec-2-enoyl-ACP:NAD+ oxidoreductase (A-specific), EC 1.3.1.0
   NADH + H+ + 11-methyl-trans-dodec-2-enoyl-ACP -> NAD + 11-methyl-dodecanoyl-ACP  (cytosol)
   Genes: 1423745_._4_._peg_._499

103. 11-methyl-dodecanoyl-ACP:malonyl-[acyl-carrier-protein] C-acyltransferase (decarboxylating), EC 2.3.1.0
   Malonyl-acyl-carrierprotein- + 11-methyl-dodecanoyl-ACP -> CO2 + ACP + 13-methyl-3-oxo-tetra-decanoyl-ACP  (cytosol)
   Genes: 1423745_._4_._peg_._489 and 1423745_._4_._peg_._493

104. 13-methyl-3-oxo-tetra-decanoyl-ACP:NADP+ oxidoreductase, EC 1.1.1.0
   NADPH + H+ + 13-methyl-3-oxo-tetra-decanoyl-ACP -> NADP + 13-methyl-3-hydroxy-tetra-decanoyl-ACP  (cytosol)

105. 13-methyl-3-hydroxy-tetra-decanoyl-ACP hydro-lyase, EC 4.2.1.0
   13-methyl-3-hydroxy-tetra-decanoyl-ACP -> H2O + 13-methyl-trans-tetra-dec-2-enoyl-ACP  (cytosol)

106. 13-methyl-trans-tetra-dec-2-enoyl-ACP:NAD+ oxidoreductase (A-specific), EC 1.3.1.0
   NADH + H+ + 13-methyl-trans-tetra-dec-2-enoyl-ACP -> NAD + 13-methyl-tetra-decanoyl-ACP  (cytosol)
   Genes: 1423745_._4_._peg_._499

107. 13-methyl-tetra-decanoyl-ACP:malonyl-[acyl-carrier-protein] C-acyltransferase (decarboxylating), EC 2.3.1.0
   Malonyl-acyl-carrierprotein- + 13-methyl-tetra-decanoyl-ACP -> CO2 + ACP + 15-methyl-3-oxo-hexa-decanoyl-ACP  (cytosol)
   Genes: 1423745_._4_._peg_._489 and 1423745_._4_._peg_._493

108. 15-methyl-3-oxo-hexa-decanoyl-ACP:NADP+ oxidoreductase, EC 1.1.1.0
   NADPH + H+ + 15-methyl-3-oxo-hexa-decanoyl-ACP -> NADP + 15-methyl-3-hydroxy-hexa-decanoyl-ACP  (cytosol)

109. 15-methyl-3-hydroxy-hexa-decanoyl-ACP hydro-lyase, EC 4.2.1.0
   15-methyl-3-hydroxy-hexa-decanoyl-ACP -> H2O + 15-methyl-trans-hexa-dec-2-enoyl-ACP  (cytosol)

110. 15-methyl-trans-hexa-dec-2-enoyl-ACP:NAD+ oxidoreductase (A-specific), EC 1.3.1.0
   NADH + H+ + 15-methyl-trans-hexa-dec-2-enoyl-ACP -> NAD + 15-methyl-hexa-decanoyl-ACP  (cytosol)
   Genes: 1423745_._4_._peg_._499

111. 4-methyl-3-oxo-hexanoyl-ACP:NADP+ oxidoreductase, EC 1.1.1.0
   NADPH + H+ + 4-methyl-3-oxo-hexanoyl-ACP -> NADP + 4-methyl-3-hydroxy-hexanoyl-ACP  (cytosol)

112. 4-methyl-3-hydroxy-hexanoyl-ACP hydro-lyase, EC 4.2.1.0
   4-methyl-3-hydroxy-hexanoyl-ACP -> H2O + 4-methyl-trans-hex-2-enoyl-ACP  (cytosol)

113. 4-methyl-trans-hex-2-enoyl-ACP:NAD+ oxidoreductase (A-specific), EC 1.3.1.0
   NADH + H+ + 4-methyl-trans-hex-2-enoyl-ACP -> NAD + 4-methyl-hexanoyl-ACP  (cytosol)
   Genes: 1423745_._4_._peg_._499

114. 4-methyl-hexanoyl-ACP:malonyl-[acyl-carrier-protein] C-acyltransferase (decarboxylating), EC 2.3.1.0
   Malonyl-acyl-carrierprotein- + 4-methyl-hexanoyl-ACP -> CO2 + ACP + 6-methyl-3-oxo-octanoyl-ACP  (cytosol)
   Genes: 1423745_._4_._peg_._489 and 1423745_._4_._peg_._493

115. 6-methyl-3-oxo-octanoyl-ACP:NADP+ oxidoreductase, EC 1.1.1.0
   NADPH + H+ + 6-methyl-3-oxo-octanoyl-ACP -> NADP + 6-methyl-3-hydroxy-octanoyl-ACP  (cytosol)

116. 6-methyl-3-hydroxy-octanoyl-ACP hydro-lyase, EC 4.2.1.0
   6-methyl-3-hydroxy-octanoyl-ACP -> H2O + 6-methyl-trans-oct-2-enoyl-ACP  (cytosol)

117. 6-methyl-trans-oct-2-enoyl-ACP:NAD+ oxidoreductase (A-specific), EC 1.3.1.0
   NADH + H+ + 6-methyl-trans-oct-2-enoyl-ACP -> NAD + 6-methyl-octanoyl-ACP  (cytosol)
   Genes: 1423745_._4_._peg_._499